A KEGG organism pathway
Organism: Bartonella sp. JB15 (Prokaryotes > Bacteria > Alphaproteobacteria > Bartonella)
Derived from the reference map by orthology, which does not show that the pathway is active here.

[Interactions and regulation (reference wiring, genes placed by orthology)]
- BJB15x_006260 [iscS] activates BJB15x_000550 [moeB].

[Genes]
- BJB15x_006260: cysteine desulfurase [K04487; EC 2.8.1.7]
- BJB15x_001650: tRNA (5-methylaminomethyl-2-thiouridylate)-methyltransferase [K00566; EC 2.8.1.13]
- BJB15x_000550: Molybdopterin or thiamine biosynthesis adenylyltransferase [K21029; EC 2.7.7.80]
- BJB15x_002610: sulfur carrier protein [K03154]

Name of this pathway: Sulfur relay system - Bartonella sp. JB15
KEGG pathway bart04122
Class: Genetic Information Processing > Folding, sorting and degradation
